W298_S161.asm1 (Gibbons-Lab/2023_cdiff_venturelli): genome-scale metabolic model of an organism or community that the file does not name
File W298_S161.asm1.xml.gz in the GitHub repository Gibbons-Lab/2023_cdiff_venturelli.
Description: This model was built with CarveMe version 1.5.2

The model has 1506 reactions, 1053 metabolites and 918 genes. Metabolites by compartment: cytosol 727, extracellular space 198, periplasm 128.
The model file names no subsystems; reactions are grouped by the subsystem or pathway that their identifiers have in BiGG, VMH, KEGG or MetaCyc, so a group may be only a fragment of its pathway.

Subsystems (reactions, genes):
- Exchange and demand reactions: 201, 0
- Transport: 131, 169
- Cofactor and Prosthetic Group Biosynthesis: 90, 76
- Transport, Inner Membrane: 88, 34
- Nucleotide Salvage Pathway: 72, 60
- Alternate Carbon Metabolism: 72, 73
- Glycerophospholipid metabolism: 62, 3
- Transport, Outer Membrane Porin: 43, 0
- Cell Envelope Biosynthesis: 32, 23
- Glycolysis / Gluconeogenesis: 30, 39
- Transport, extracellular: 30, 61
- Amino Acid Metabolism: 29, 4
- Murein Recycling: 25, 7
- Purine and Pyrimidine Biosynthesis: 24, 24
- Arginine and proline metabolism: 22, 29
- Pyrimidine metabolism: 22, 11
- Inorganic Ion Transport and Metabolism: 21, 11
- Methionine Metabolism: 20, 17
- Butanoate metabolism: 17, 23
- Valine, leucine, and isoleucine metabolism: 16, 16
- Pyruvate metabolism: 15, 32
- Pentose phosphate pathway: 14, 22
- Secondary transporters: 13, 21
- ATP-driven transport: 13, 25
- Histidine metabolism: 13, 16
- Purine metabolism: 12, 8
- Glycine and Serine Metabolism: 12, 14
- Tyrosine, Tryptophan, and Phenylalanine Metabolism: 12, 19
- Murein Biosynthesis: 12, 7
- Transport of unknown mechanism: 11, 1
- Threonine and Lysine Metabolism: 11, 18
- Fructose and mannose metabolism: 10, 10
- Cysteine Metabolism: 10, 15
- Alternate Carbon and Nitrogen source, Amines and Polyamines Metabolism: 10, 1
- Oxidative Phosphorylation: 10, 10
- Folate Metabolism: 9, 8
- Starch and sucrose metabolism: 8, 15
- Fatty Acid Degradation: 7, 5
- Citric Acid Cycle: 7, 9
- Alanine and Aspartate Metabolism: 7, 17
- Alanine, aspartate and glutamate metabolism: 6, 5
- Stickland Reaction: 6, 8
- Amino acids and related molecules: 6, 3
- Phenylalanine, tyrosine and tryptophan biosynthesis: 6, 7
- PEP-dependent transporter: 6, 29
- Transport, Outer Membrane: 6, 0
- Galactose metabolism: 6, 8
- Cofactor and Prosthetic Group Metabolism: 6, 5
- Metabolite Repair: 6, 1
- 4 hydroxyphenylacetate catabolism: 5, 1
- D-Arginine and D-ornithine metabolism: 5, 8
- Membrane Lipid Metabolism: 5, 9
- Glycine, serine and threonine metabolism: 5, 9
- Oxidoreduction of electron transfer metabolites: 5, 15
- Glutamate metabolism: 5, 13
- Lipid Metabolism: 5, 2
- Leucine Fermentation: 5, 6
- PHAs Metabolism: 4, 0
- Vitamins and Cofactor Biosynthesis: 4, 0
- Reactions with no subsystem: 4, 2
- Sulfur metabolism: 4, 0
- Vitamin B12 and protoheme metabolism: 4, 4
- Central Metabolism: 4, 2
- Nitrogen metabolism: 4, 4
- Carbohydrates and related molecules: 4, 2
- Pyrimidine catabolism: 4, 3
- Terpenoid backbone biosynthesis: 4, 3
- Mannan Metabolism: 4, 1
- Glyoxylate and dicarboxylate metabolism: 4, 5
- Fatty Acid Metabolism: 3, 1
- Pantothenate and CoA biosynthesis: 3, 3
- Lysine biosynthesis: 3, 3
- Lipids: 3, 1
- Glycerolipid metabolism: 3, 5
- Valine, leucine and isoleucine degradation: 3, 4
- Fatty acid activation: 3, 1
- One carbon pool by folate: 3, 3
- Phosphonate and phosphate metabolism: 3, 6
- Ubiquinone and other terpenoid-quinone biosynthesis: 2, 0
- Aromatic Acid Breakdown: 2, 2
- Methylglyoxal Metabolism: 2, 1
- Carbohydrate Metabolism: 2, 2
- aminophosphonate metabolism: 2, 2
- Nicotinate and nicotinamide metabolism: 2, 1
- ROS Detoxification: 2, 2
- Sulfite metabolism: 2, 2
- Aromatic Compounds Degradation, Phenylacetyl CoA Catabolom: 2, 1
- Cholesterol metabolism: 2, 1
- Nitrite metabolism: 2, 2
- Tyrosine metabolism: 2, 1
- Polyprenyl Metabolism: 2, 0
- Anaplerotic Reactions: 2, 2
- Channel-type facilitator: 2, 9
- Biomass and maintenance functions: 2, 2
- Vitamin B6 metabolism: 2, 0
- TCA cycle: 2, 2
- Gluconeogenesis: 2, 0
- Thiamine metabolism: 2, 2
- Complex Alcohol Metabolism: 1, 0
- Transport, ABC system: 1, 1
- Cofactor and Prosthetic Group Biosynthesis, Thiamine Metabolism: 1, 0
- Energy Production and Conversion: 1, 1
- Riboflavin metabolism: 1, 1
- Vitamins & Cofactor Biosynthesis: 1, 0
- Nucleotides: 1, 1
- Coenzymes and prosthetic groups: 1, 1
- IMP Biosynthesis: 1, 1
- Lysine degradation: 1, 2
- Cell Envelope Biosynthesis, Cellulose Metabolism: 1, 1
- Other Amino Acid Metabolism: 1, 1
- Folate biosynthesis: 1, 2
- Energy Metabolism: 1, 1
- Methane metabolism: 1, 2
- Iron uptake and metabolism: 1, 0
- Putative Transporters: 1, 1
- Nucleotide Metabolism: 1, 0
- Glyoxylate Metabolism: 1, 1
- Glutathione metabolism: 1, 1
- Hydrogen production: 1, 0
- Citrate cycle (TCA cycle): 1, 1
- Fatty acid elongation: 1, 1
- Cysteine and methionine metabolism: 1, 3
- NAD Metabolism: 1, 1
- Other: 1, 0
- Photorespiration/Glyoxylate Degredation: 1, 1
- Porphyrin and chlorophyll metabolism: 1, 0
- CoA Biosynthesis: 1, 1
- Translation: 1, 0
- Tryptophan metabolism: 1, 1
- Aminosugar metabolism: 1, 1
- Amino sugar and nucleotide sugar metabolism: 1, 1
- Aromatic Compound degradation: 1, 0

Biomass reaction Biomass reaction: 0.000223 10-Formyltetrahydrofolate + 0.513689 L-Alanine + 0.000223 S-Adenosyl-L-methionine + 0.295792 L-Arginine + 0.241055 L-Asparagine + 0.241055 L-Aspartate + 54.1248 ATP + 0.005205 Calcium + 0.005205 Chloride + 0.000576 Coenzyme A + 0.0001 Co2+ + 0.133508 CTP + 0.000709 Copper + 0.09158 L-Cysteine + 0.026166 DATP + 0.027017 DCTP + 0.027017 DGTP + 0.026166 DTTP + 0.000223 Flavin adenine dinucleotide oxidized + 0.006715 Fe2+ + 0.007808 Iron (Fe3+) + 0.26316 L-Glutamine + 0.26316 L-Glutamate + 0.612638 Glycine + 0.215096 GTP + 48.6015 H2O + 0.094738 L-Histidine + 0.290529 L-Isoleucine + 0.195193 Potassium + 0.450531 L-Leucine + 0.343161 L-Lysine + 0.153686 L-Methionine + 0.008675 Magnesium + 0.000223 5,10-Methylenetetrahydrofolate + 0.000691 Manganese + 0.0001 Menaquinol 8 + 0.001831 Nicotinamide adenine dinucleotide + 0.000447 Nicotinamide adenine dinucleotide phosphate + 0.185265 L-Phenylalanine + 0.221055 L-Proline + 0.000223 Pyridoxal 5'-phosphate + 0.000223 Riboflavin C17H20N4O6 + 0.215792 L-Serine + 0.004338 Sulfate + 0.000223 5,6,7,8-Tetrahydrofolate + 0.000223 Thiamine diphosphate + 0.253687 L-Threonine + 0.056843 L-Tryptophan + 0.137896 L-Tyrosine + 0.1 Undecaprenyl-diphospho-N-acetylmuramoyl-(N-acetylglucosamine)-L-ala-D-glu-meso-2,6-diaminopimeloyl-D-ala-D-ala + 0.144104 UTP + 0.423162 L-Valine + 0.000341 Zinc => 53.95 ADP + 53.95 H+ + 53.9457 Phosphate + 0.773903 Diphosphate